A KEGG organism pathway
Organism: Zygotorulaspora mrakii (Eukaryotes > Fungi > Ascomycetes > Saccharomycetes)
Projected from a reference pathway through KEGG orthologs, so not all of it need apply to this organism.
Only part of this genome's gene assignments is listed here. (part 5 of 8)

Further reactions
- 3-Oxo-OPC8-CoA <=> OPC6-CoA. OPC6-CoA + Acetyl-CoA <=> CoA + 3-Oxo-OPC8-CoA (R07891, EC 2.3.1.16). Catalysed by acetyl-CoA acyltransferase 1: HG535_0F06190.
- OPC6-CoA <=> trans-2-Enoyl-OPC6-CoA. OPC6-CoA + FAD <=> trans-2-Enoyl-OPC6-CoA + FADH2 (R07892, EC 1.3.3.6). Catalysed by acyl-CoA oxidase: HG535_0B02440.
- 3-Oxo-OPC6-CoA <=> OPC4-CoA. OPC4-CoA + Acetyl-CoA <=> CoA + 3-Oxo-OPC6-CoA (R07895, EC 2.3.1.16). Catalysed by acetyl-CoA acyltransferase 1: HG535_0F06190.
- OPC4-CoA <=> trans-2-Enoyl-OPC4-CoA. OPC4-CoA + FAD <=> trans-2-Enoyl-OPC4-CoA + FADH2 (R07896, EC 1.3.3.6). Catalysed by acyl-CoA oxidase: HG535_0B02440.
- 3-Oxo-OPC4-CoA <=> (+)-7-Isojasmonic acid CoA. (+)-7-Isojasmonic acid CoA + Acetyl-CoA <=> CoA + 3-Oxo-OPC4-CoA (R07899, EC 2.3.1.16). Catalysed by acetyl-CoA acyltransferase 1: HG535_0F06190.
- Pyruvate <=> Oxaloacetate. ATP + Pyruvate + HCO3- <=> ADP + Orthophosphate + Oxaloacetate (R00344, EC 6.4.1.1). Catalysed by pyruvate carboxylase: HG535_0G02020.
- 2-Oxoglutarate <=> L-Glutamate. L-Glutamate + NADP+ + H2O <=> 2-Oxoglutarate + Ammonia + NADPH + H+ (R00248, EC 1.4.1.4). Catalysed by glutamate dehydrogenase (NADP+): HG535_0E02100.
- D-Erythrose 4-phosphate + Glycerone phosphate <=> Sedoheptulose 1,7-bisphosphate. Sedoheptulose 1,7-bisphosphate <=> Glycerone phosphate + D-Erythrose 4-phosphate (R01829, EC 4.1.2.13). Catalysed by fructose-bisphosphate aldolase, class II: HG535_0C05340.
- trans-Anhydromevalonate 5-phosphate <=> Isopentenyl phosphate. trans-Anhydromevalonate 5-phosphate <=> Isopentenyl phosphate + CO2 (R12895, EC 4.1.1.126). Catalysed by flavin prenyltransferase: HG535_0A09020.
- Dolichyl phosphate D-mannose + [Protein]-L-serine <=> (Man)1 (Ser/Thr)1. Dolichyl phosphate D-mannose + [Protein]-L-serine <=> Dolichyl phosphate + G13027 (R07620, EC 2.4.1.109). Catalysed by dolichyl-phosphate-mannose-protein mannosyltransferase: HG535_0A04080, HG535_0B00520, HG535_0D01260, HG535_0E02810, HG535_0H04200.
- 5-Oxopentanoate <=> Glutarate. 5-Oxopentanoate + NAD+ + H2O <=> Glutarate + NADH + H+ (R02401, EC 1.2.1.20). Catalysed by succinate-semialdehyde dehydrogenase / glutarate-semialdehyde dehydrogenase: HG535_0C02370.
- Hydroxypyruvate <=> D-Glycerate. D-Glycerate + NAD+ <=> Hydroxypyruvate + NADH + H+ (R01388, EC 1.1.1.26). Catalysed by glyoxylate reductase: HG535_0A00920.
- L-Glutamate <=> L-Glutamyl-tRNA(Glu). tRNA(Glu) + L-Glutamate + ATP <=> L-Glutamyl-tRNA(Glu) + Diphosphate + AMP (R05578, EC 6.1.1.17). Catalysed by glutamyl-tRNA synthetase: HG535_0E03040, HG535_0G05020.
- D-Glycerate <=> 3-Phospho-D-glycerate. ATP + D-Glycerate <=> ADP + 3-Phospho-D-glycerate (R01514, EC 2.7.1.31). Catalysed by D-glycerate 3-kinase: HG535_0B00600.
- Malonyl-[acp] methyl ester <=> 3-Ketoglutaryl-[acp] methyl ester. Malonyl-[acp] methyl ester + Malonyl-[acyl-carrier protein] <=> 3-Ketoglutaryl-[acp] methyl ester + CO2 + Acyl-carrier protein (R10115, EC 2.3.1.179). Catalysed by 3-oxoacyl-[acyl-carrier-protein] synthase II: HG535_0F03750.
- 3-Ketoglutaryl-[acp] methyl ester <=> 3-Hydroxyglutaryl-[acp] methyl ester. 3-Ketoglutaryl-[acp] methyl ester + NADPH + H+ <=> 3-Hydroxyglutaryl-[acp] methyl ester + NADP+ (R10116, EC 1.1.1.100). Catalysed by 3-oxoacyl-[acyl-carrier protein] reductase: HG535_0C05420.
- Glutaryl-[acp] methyl ester <=> 3-Ketopimeloyl-[acp] methyl ester. Glutaryl-[acp] methyl ester + Malonyl-[acyl-carrier protein] <=> 3-Ketopimeloyl-[acp] methyl ester + CO2 + Acyl-carrier protein (R10119, EC 2.3.1.179). Catalysed by 3-oxoacyl-[acyl-carrier-protein] synthase II: HG535_0F03750.
- 3-Ketopimeloyl-[acp] methyl ester <=> 3-Hydroxypimeloyl-[acp] methyl ester. 3-Ketopimeloyl-[acp] methyl ester + NADPH + H+ <=> 3-Hydroxypimeloyl-[acp] methyl ester + NADP+ (R10120, EC 1.1.1.100). Catalysed by 3-oxoacyl-[acyl-carrier protein] reductase: HG535_0C05420.
- 1-Phosphatidyl-D-myo-inositol <=> (GlcNAc)1 (Ino-P)1. UDP-N-acetyl-D-glucosamine + 1-Phosphatidyl-D-myo-inositol <=> UDP + G00143 (R05916, EC 2.4.1.198). Catalysed by phosphatidylinositol N-acetylglucosaminyltransferase subunit A: HG535_0A06370.
- (GlcNAc)1 (Ino-P)1 <=> (GlcN)1 (Ino-P)1. G00143 + H2O <=> G00144 + Acetate (R05917, EC 3.5.1.89). Catalysed by N-acetylglucosaminylphosphatidylinositol deacetylase: HG535_0C05650.
- (GlcN)1 (Ino(acyl)-P)1 <=> (GlcN)1 (Ino(acyl)-P)1 (Man)1. Dolichyl phosphate D-mannose + G00145 <=> Dolichyl phosphate + G00146 (R05919, EC 2.4.1.-). Catalysed by GPI mannosyltransferase 1 subunit M: HG535_0B00440.
- (GlcN)1 (Ino(acyl)-P)1 (Man)1 <=> (GlcN)1 (Ino(acyl)-P)1 (Man)2. G00146 + Dolichyl phosphate D-mannose <=> G13128 + Dolichyl phosphate (R12350, EC 2.4.1.-). Catalysed by GPI mannosyltransferase 2: HG535_0C02350.
- (GlcN)1 (Ino(acyl)-P)1 (Man)2 (EtN)1 (P)1 <=> (GlcN)1 (Ino(acyl)-P)1 (Man)3 (EtN)1 (P)1. Dolichyl phosphate D-mannose + G00148 <=> Dolichyl phosphate + G00149 (R05922, EC 2.4.1.-). Catalysed by GPI mannosyltransferase 3: HG535_0D01540.
- (GlcN)1 (Ino(acyl)-P)1 (Man)3 (EtN)1 (P)1 <=> (GlcN)1 (Ino(acyl)-P)1 (Man)3 (EtN)2 (P)2. Phosphatidylethanolamine + G00149 <=> 1,2-Diacyl-sn-glycerol + G13044 (R08107, EC 2.7.-.-). Catalysed by GPI ethanolamine phosphate transferase 3 subunit O: HG535_0E05540.
- 4-Hydroxybenzoate + all-trans-Polyprenyl diphosphate <=> 4-Hydroxy-3-polyprenylbenzoate. all-trans-Polyprenyl diphosphate + 4-Hydroxybenzoate <=> 4-Hydroxy-3-polyprenylbenzoate + Diphosphate (R05000, EC 2.5.1.39). Catalysed by 4-hydroxybenzoate polyprenyltransferase: HG535_0A07670.
- 4-Hydroxy-3-polyprenylbenzoate <=> 2-Polyprenylphenol. 2-Polyprenylphenol + CO2 <=> 4-Hydroxy-3-polyprenylbenzoate (R04985, EC 4.1.1.98). Catalysed by flavin prenyltransferase: HG535_0A09020.
- 2-Methoxy-6-all-trans-polyprenyl-1,4-benzoquinol <=> 5-Methoxy-2-methyl-3-(all-trans-polyprenyl)benzene-1,4-diol. S-Adenosyl-L-methionine + 2-Methoxy-6-all-trans-polyprenyl-1,4-benzoquinol <=> S-Adenosyl-L-homocysteine + 5-Methoxy-2-methyl-3-(all-trans-polyprenyl)benzene-1,4-diol (R09737, EC 2.1.1.201). Catalysed by 2-methoxy-6-polyprenyl-1,4-benzoquinol methylase: HG535_0A07690.
- 5-Methoxy-2-methyl-3-(all-trans-polyprenyl)benzene-1,4-diol <=> 3-Demethylubiquinol. 5-Methoxy-2-methyl-3-(all-trans-polyprenyl)benzene-1,4-diol + Reduced acceptor + Oxygen <=> 3-Demethylubiquinol + Acceptor + H2O (R12067, EC 1.14.99.60). Catalysed by 3-demethoxyubiquinol 3-hydroxylase: HG535_0C04280.
- D-Glucuronate <=> L-Gulonate. L-Gulonate + NADP+ <=> D-Glucuronate + NADPH + H+ (R01481, EC 1.1.1.2). Catalysed by alcohol dehydrogenase (NADP+): HG535_0D00190.
- Xylitol <=> D-Xylulose. Xylitol + NAD+ <=> D-Xylulose + NADH + H+ (R01896, EC 1.1.1.9). Catalysed by D-xylulose reductase: HG535_0D06020.
- D-Xylulose <=> D-Xylulose 5-phosphate. ATP + D-Xylulose <=> ADP + D-Xylulose 5-phosphate (R01639, EC 2.7.1.17). Catalysed by xylulokinase: HG535_0B00390.
- (2S,3R)-3-Hydroxybutane-1,2,3-tricarboxylate <=> Succinate. (2S,3R)-3-Hydroxybutane-1,2,3-tricarboxylate <=> Pyruvate + Succinate (R00409, EC 4.1.3.30). Catalysed by isocitrate/methylisocitrate lyase: HG535_0F03800.
- 3,4-Dihydroxy-5-polyprenylbenzoate <=> 3-Methoxy-4-hydroxy-5-polyprenylbenzoate. 3,4-Dihydroxy-5-polyprenylbenzoate + S-Adenosyl-L-methionine <=> 3-Methoxy-4-hydroxy-5-polyprenylbenzoate + S-Adenosyl-L-homocysteine (R08771, EC 2.1.1.114). Catalysed by polyprenyldihydroxybenzoate methyltransferase / 3-demethylubiquinol 3-O-methyltransferase: HG535_0H03280.
- 2-Polyprenyl-3-methyl-5-hydroxy-6-methoxy-1,4-benzoquinone <=> Ubiquinone. 2-Polyprenyl-3-methyl-5-hydroxy-6-methoxy-1,4-benzoquinone + S-Adenosyl-L-methionine <=> Ubiquinone + S-Adenosyl-L-homocysteine (R08781, EC 2.1.1.64). Catalysed by polyprenyldihydroxybenzoate methyltransferase / 3-demethylubiquinol 3-O-methyltransferase: HG535_0H03280.
- L-Leucine <=> 4-Methyl-2-oxopentanoate. L-Leucine + 2-Oxoglutarate <=> 4-Methyl-2-oxopentanoate + L-Glutamate (R01090, EC 2.6.1.42). Catalysed by branched-chain amino acid aminotransferase: HG535_0D06320, HG535_0G00180, HG535_0H04300.
- D-Fructose 6-phosphate <=> D-Mannose 6-phosphate. D-Mannose 6-phosphate <=> D-Fructose 6-phosphate (R00772, EC 5.3.1.8). Catalysed by mannose-6-phosphate isomerase: HG535_0F02610.
- Oxaloacetate <=> L-Aspartate. L-Aspartate + 2-Oxoglutarate <=> Oxaloacetate + L-Glutamate (R00355, EC 2.6.1.1). Catalysed by aspartate aminotransferase, cytoplasmic: HG535_0D02790; aspartate aminotransferase, mitochondrial: HG535_0D03360.
- Pyruvate <=> L-Alanine. L-Alanine + 2-Oxoglutarate <=> Pyruvate + L-Glutamate (R00258, EC 2.6.1.2). Catalysed by alanine transaminase: HG535_0G04430.
- Acetate <=> Acetyl-CoA. ATP + Acetate + CoA <=> AMP + Diphosphate + Acetyl-CoA (R00235, EC 6.2.1.1). Catalysed by acetyl-CoA synthetase: HG535_0E02210, HG535_0F04100.
- 2-Oxo-3-hydroxy-4-phosphobutanoate <=> O-Phospho-4-hydroxy-L-threonine. O-Phospho-4-hydroxy-L-threonine + 2-Oxoglutarate <=> 2-Oxo-3-hydroxy-4-phosphobutanoate + L-Glutamate (R05085, EC 2.6.1.52). Catalysed by phosphoserine aminotransferase: HG535_0G02320.
- Pyridoxine phosphate <=> Pyridoxal phosphate. Pyridoxine phosphate + Oxygen <=> Hydrogen peroxide + Pyridoxal phosphate (R00278, EC 1.4.3.5). Catalysed by pyridoxamine 5'-phosphate oxidase: HG535_0C02020, HG535_0E03490.
- AMP <=> IMP. AMP + H2O <=> IMP + Ammonia (R00181, EC 3.5.4.6). Catalysed by AMP deaminase: HG535_0D05450, HG535_0H01350.
- IMP <=> Inosine. IMP + H2O <=> Inosine + Orthophosphate (R01126, EC 3.1.3.99, 3.1.3.-). Catalysed by IMP and pyridine-specific 5'-nucleotidase: HG535_0D04680.
- Inosine <=> Hypoxanthine. Inosine + Orthophosphate <=> Hypoxanthine + alpha-D-Ribose 1-phosphate (R01863, EC 2.4.2.1). Catalysed by purine-nucleoside phosphorylase: HG535_0E05040.
- 2-trans,6-trans-Farnesal <=> Farnesoic acid. 2-trans,6-trans-Farnesal + NAD+ + H2O <=> Farnesoic acid + NADH + H+ (R08146, EC 1.2.1.3). Catalysed by aldehyde dehydrogenase (NAD+): HG535_0A07930, HG535_0A07940, HG535_0D01490, HG535_0D01500, HG535_0D03000, HG535_0E02130, HG535_0E03390.
- 5,6-Dihydrouracil <=> 3-Ureidopropionate. 5,6-Dihydrouracil + H2O <=> 3-Ureidopropionate (R02269, EC 3.5.2.2). Catalysed by dihydropyrimidinase: HG535_0F00890.
- (R)-5,6-Dihydrothymine <=> (R)-3-Ureidoisobutyrate. (R)-5,6-Dihydrothymine + H2O <=> (R)-3-Ureidoisobutyrate (R03055, EC 3.5.2.2). Catalysed by dihydropyrimidinase: HG535_0F00890.
- L-Threonine <=> 2-Oxobutanoate. L-Threonine <=> 2-Oxobutanoate + Ammonia (R00996, EC 4.3.1.19). Catalysed by threonine dehydratase: HG535_0B04540; L-serine/L-threonine ammonia-lyase: HG535_0B00160.
- Ammonia <=> L-Glutamine. ATP + L-Glutamate + Ammonia <=> ADP + Orthophosphate + L-Glutamine (R00253, EC 6.3.1.2). Catalysed by glutamine synthetase: HG535_0B05270.
- (2R)-3-Sulfolactate <=> 3-Sulfopyruvate. (2R)-3-Sulfolactate + NAD+ <=> 3-Sulfopyruvate + NADH + H+ (R07136, EC 1.1.1.37). Catalysed by malate dehydrogenase: HG535_0D00930, HG535_0F02150, HG535_0H00450.
- L-Aspartate <=> beta-Alanine. L-Aspartate <=> beta-Alanine + CO2 (R00489, EC 4.1.1.15). Catalysed by glutamate decarboxylase: HG535_0F00670.
- Propanoyl-CoA <=> Propenoyl-CoA. Propanoyl-CoA + Oxygen <=> Propenoyl-CoA + Hydrogen peroxide (R12356, EC 1.3.3.6). Catalysed by acyl-CoA oxidase: HG535_0B02440.
- 3-Hydroxypropionyl-CoA <=> 3-Hydroxypropanoate. 3-Hydroxypropanoate + CoA <=> 3-Hydroxypropionyl-CoA + H2O (R03158, EC 3.1.2.4). Catalysed by 3-hydroxyisobutyryl-CoA hydrolase: HG535_0A03670.
- O-Phospho-L-homoserine <=> L-Threonine. O-Phospho-L-homoserine + H2O <=> L-Threonine + Orthophosphate (R01466, EC 4.2.3.1). Catalysed by threonine synthase: HG535_0A07240.
- (GlcNAc)2 (Man)5 (Asn)1 => (GlcNAc)2 (Man)9 (Asn)1. GDP-D-mannose + G10694 <=> GDP + G01813 (R08599, EC 2.4.1.232). Catalysed by alpha 1,6-mannosyltransferase: HG535_0B05480.
- 8-Amino-7-(carboxyamino)nonanoate <=> Dethiobiotin. 8-Amino-7-(carboxyamino)nonanoate + ATP <=> Dethiobiotin + ADP + Orthophosphate (R12934, EC 6.3.3.3). Catalysed by dethiobiotin synthetase: HG535_0C06300.
- S-(Hercyn-2-yl)-L-cysteine S-oxide <=> Ergothioneine. S-(Hercyn-2-yl)-L-cysteine S-oxide + Reduced acceptor <=> Ergothioneine + Pyruvate + Ammonia + Acceptor (R11023, EC 4.4.1.36). Catalysed by hercynylcysteine S-oxide lyase: HG535_0G00190.
- N-Acetyl-alpha-D-galactosamine 1-phosphate <=> UDP-N-acetyl-D-galactosamine. UTP + N-Acetyl-alpha-D-galactosamine 1-phosphate <=> Diphosphate + UDP-N-acetyl-D-galactosamine (R10183, EC 2.7.7.83). Catalysed by UDP-N-acetylglucosamine/UDP-N-acetylgalactosamine diphosphorylase: HG535_0D01400.
- Testosterone <=> Dihydrotestosterone. Dihydrotestosterone + NADP+ <=> Testosterone + NADPH + H+ (R02497, EC 1.3.1.22). Catalysed by 3-oxo-5-alpha-steroid 4-dehydrogenase 3 / polyprenol reductase: HG535_0F03690.
- S-Adenosyl-L-homocysteine <=> L-Homocysteine. S-Adenosyl-L-homocysteine + H2O <=> Adenosine + L-Homocysteine (R00192, EC 3.13.2.1). Catalysed by adenosylhomocysteinase: HG535_0G04780.
- Glycerone <=> Glycerone phosphate. ATP + Glycerone <=> ADP + Glycerone phosphate (R01011, EC 2.7.1.29). Catalysed by triose/dihydroxyacetone kinase / FAD-AMP lyase (cyclizing): HG535_0B00260, HG535_0E01760.
- N4-Acetylaminobutanal <=> 4-Acetamidobutanoate. N4-Acetylaminobutanal + NAD+ + H2O <=> 4-Acetamidobutanoate + NADH + H+ (R05050, EC 1.2.1.3). Catalysed by aldehyde dehydrogenase (NAD+): HG535_0A07930, HG535_0A07940, HG535_0D01490, HG535_0D01500, HG535_0D03000, HG535_0E02130, HG535_0E03390.
- D-erythro-3-Methylmalate <=> 2-Oxobutanoate. 2-Oxobutanoate + CO2 + NADH + H+ <=> D-erythro-3-Methylmalate + NAD+ (R00994, EC 1.1.1.85). Catalysed by 3-isopropylmalate dehydrogenase: HG535_0B04280.
- [Lipoyl-carrier protein E2]-N6-octanoyl-L-lysine <=> Enzyme N6-(dihydrolipoyl)lysine. [Lipoyl-carrier protein E2]-N6-octanoyl-L-lysine + [Fe-S] cluster scaffold protein carrying a [4Fe-4S]2+ cluster + 2 S-Adenosyl-L-methionine + 2 Reduced [2Fe-2S] ferredoxin + 8 H+ <=> Enzyme N6-(dihydrolipoyl)lysine + [Fe-S] cluster scaffold protein + 2 Hydrogen sulfide + 4 Fe2+ + 2 L-Methionine + 2 5'-Deoxyadenosine + 2 Oxidized [2Fe-2S] ferredoxin (R12423, EC 2.8.1.8). Catalysed by lipoyl synthase: HG535_0A03900.
- 2,5-Dioxopentanoate <=> 2-Oxoglutarate. 2,5-Dioxopentanoate + NADP+ + H2O <=> 2-Oxoglutarate + NADPH + H+ (R00264, EC 1.2.1.3). Catalysed by aldehyde dehydrogenase (NAD+): HG535_0A07930, HG535_0A07940, HG535_0D01490, HG535_0D01500, HG535_0D03000, HG535_0E02130, HG535_0E03390.
- 5-(2-Hydroxyethyl)-4-methylthiazole <=> 4-Methyl-5-(2-phosphooxyethyl)thiazole. ATP + 5-(2-Hydroxyethyl)-4-methylthiazole <=> ADP + 4-Methyl-5-(2-phosphooxyethyl)thiazole (R04448, EC 2.7.1.50). Catalysed by thiamine-phosphate diphosphorylase / hydroxyethylthiazole kinase: HG535_0B01000.
- 4-Amino-5-hydroxymethyl-2-methylpyrimidine <=> 4-Amino-2-methyl-5-(phosphooxymethyl)pyrimidine. ATP + 4-Amino-5-hydroxymethyl-2-methylpyrimidine <=> ADP + 4-Amino-2-methyl-5-(phosphooxymethyl)pyrimidine (R03471, EC 2.7.1.49). Catalysed by hydroxymethylpyrimidine/phosphomethylpyrimidine kinase / thiaminase: HG535_0C02640.
- 4-Amino-5-hydroxymethyl-2-methylpyrimidine diphosphate + 4-Methyl-5-(2-phosphooxyethyl)thiazole <=> Thiamin monophosphate. 4-Amino-5-hydroxymethyl-2-methylpyrimidine diphosphate + 4-Methyl-5-(2-phosphooxyethyl)thiazole <=> Diphosphate + Thiamin monophosphate (R03223, EC 2.5.1.3). Catalysed by thiamine-phosphate diphosphorylase / hydroxyethylthiazole kinase: HG535_0B01000.
- 1D-myo-Inositol 1,3,4,6-tetrakisphosphate <=> 1D-myo-Inositol 1,3,4,5,6-pentakisphosphate. ATP + 1D-myo-Inositol 1,3,4,6-tetrakisphosphate <=> ADP + 1D-myo-Inositol 1,3,4,5,6-pentakisphosphate (R03478, EC 2.7.1.140). Catalysed by inositol-polyphosphate multikinase: HG535_0F04160.
- 1D-myo-Inositol 1,3,4,5,6-pentakisphosphate <=> Phytic acid. Phytic acid + ADP <=> 1D-myo-Inositol 1,3,4,5,6-pentakisphosphate + ATP (R05202, EC 2.7.1.158). Catalysed by inositol-pentakisphosphate 2-kinase: HG535_0C03170.
- Ethanolamine phosphate <=> CDP-ethanolamine. CTP + Ethanolamine phosphate <=> Diphosphate + CDP-ethanolamine (R02038, EC 2.7.7.14). Catalysed by ethanolamine-phosphate cytidylyltransferase: HG535_0E03600.
- L-Arogenate <=> L-Phenylalanine. L-Arogenate <=> L-Phenylalanine + H2O + CO2 (R00691, EC 4.2.1.51). Catalysed by prephenate dehydratase: HG535_0F01990.
- L-Glutamate 5-semialdehyde <=> L-Glutamate. L-Glutamate 5-semialdehyde + NADP+ + H2O <=> L-Glutamate + NADPH + H+ (R13148, EC 1.2.1.88). Catalysed by 1-pyrroline-5-carboxylate dehydrogenase: HG535_0A04300, HG535_0D06310, HG535_0H00120.
- myo-Inositol <=> D-Glucuronate. myo-Inositol + Oxygen <=> D-Glucuronate + H2O (R01184, EC 1.13.99.1). Catalysed by inositol oxygenase: HG535_0E04160.
- O-Acetyl-L-serine + Hydrogen sulfide <=> L-Cysteine. O-Acetyl-L-serine + Hydrogen sulfide <=> L-Cysteine + Acetate (R00897, EC 2.5.1.47). Catalysed by cysteine synthase: HG535_0C05020, HG535_0E03550; O-acetylhomoserine/O-acetylserine sulfhydrylase: HG535_0E05840.
- Hexadecanoic acid <=> Palmitoyl-CoA. ATP + Hexadecanoic acid + CoA <=> AMP + Palmitoyl-CoA + Diphosphate (R01280, EC 6.2.1.3). Catalysed by long-chain-fatty-acid---CoA ligase: HG535_0F00720, HG535_0F02980.
- Ubiquinone + Succinate <=> Ubiquinol + Fumarate (R13223, EC 1.3.5.1). Catalysed by succinate dehydrogenase (ubiquinone) flavoprotein subunit: HG535_0A04880; succinate dehydrogenase (ubiquinone) iron-sulfur subunit: HG535_0H03800.
- D-Ribose 5-phosphate <=> 5-Phospho-alpha-D-ribose 1-diphosphate. ATP + D-Ribose 5-phosphate <=> AMP + 5-Phospho-alpha-D-ribose 1-diphosphate (R01049, EC 2.7.6.1). Catalysed by ribose-phosphate pyrophosphokinase: HG535_0B06740, HG535_0C02720, HG535_0D04070, HG535_0H01490.
- (Glc)3 (GlcNAc)2 (Man)9 (PP-Dol)1 + Protein asparagine <=> Dolichyl diphosphate + (Glc)3 (GlcNAc)2 (Man)9 (Asn)1. Protein asparagine + G00008 <=> Dolichyl diphosphate + G00009 (R05976, EC 2.4.99.18). Catalysed by dolichyl-diphosphooligosaccharide---protein glycosyltransferase: HG535_0E04060; dolichyl-diphosphooligosaccharide---protein glycosyltransferase subunit DAD1/OST2: HG535_0A02970; dolichyl-diphosphooligosaccharide---protein glycosyltransferase subunit 3/6: HG535_0D05180, HG535_0G01000; dolichyl-diphosphooligosaccharide---protein glycosyltransferase subunit DDOST/WBP1: HG535_0F02680.
- ADP + Orthophosphate <=> ATP + H2O. ATP + H2O <=> ADP + Orthophosphate (R00086, EC 3.6.1.5). Catalysed by Golgi apyrase: HG535_0F02590.
- D-Ribose 5-phosphate + D-Glyceraldehyde 3-phosphate + L-Glutamine <=> Pyridoxal phosphate. D-Ribose 5-phosphate + D-Glyceraldehyde 3-phosphate + L-Glutamine <=> Pyridoxal phosphate + L-Glutamate + 3 H2O + Orthophosphate (R10089, EC 4.3.3.6). Catalysed by pyridoxal 5'-phosphate synthase pdxS subunit: HG535_0D03260; pyridoxal 5'-phosphate synthase pdxT subunit: HG535_0D03270.
- 2-Oxoadipate <=> Glutaryl-CoA. 2-Oxoadipate + CoA + NAD+ <=> Glutaryl-CoA + CO2 + NADH + H+ (R01933, EC 1.2.1.-). Catalysed by dihydrolipoyl dehydrogenase: HG535_0H02190; 2-oxoglutarate dehydrogenase E2 component (dihydrolipoamide succinyltransferase): HG535_0G03790.
- Malonyl-[acyl-carrier protein] + Hexadecanoyl-[acp] <=> 3-Oxostearoyl-[acp]. Hexadecanoyl-[acp] + Malonyl-[acyl-carrier protein] <=> 3-Oxostearoyl-[acp] + Acyl-carrier protein + CO2 (R07762, EC 2.3.1.179, 2.3.1.199). Catalysed by 3-oxoacyl-[acyl-carrier-protein] synthase II: HG535_0F03750; fatty acid elongase 2: HG535_0A01530; fatty acid elongase 3: HG535_0F01680.
- 3-Oxostearoyl-[acp] <=> (3R)-3-Hydroxyoctadecanoyl-[acyl-carrier protein]. 3-Oxostearoyl-[acp] + NADPH + H+ <=> (3R)-3-Hydroxyoctadecanoyl-[acyl-carrier protein] + NADP+ (R07763, EC 1.1.1.100). Catalysed by 3-oxoacyl-[acyl-carrier protein] reductase: HG535_0C05420.
- Hexadecanoic acid <=> Palmitoyl-CoA. Palmitoyl-CoA + H2O <=> CoA + Hexadecanoic acid (R01274, EC 3.1.2.2). Catalysed by acyl-coenzyme A thioesterase 1/2/4: HG535_0B00590.
- Retinol <=> Retinal. Retinol + NAD+ <=> Retinal + NADH + H+ (R02124, EC 1.1.1.1). Catalysed by S-(hydroxymethyl)glutathione dehydrogenase / alcohol dehydrogenase: HG535_0E05150; alcohol dehydrogenase, propanol-preferring: HG535_0D03410, HG535_0H03080.
- CoA <=> Acyl-carrier protein. CoA + Apo-[acyl-carrier protein] <=> Adenosine 3',5'-bisphosphate + Acyl-carrier protein (R01625, EC 2.7.8.7). Catalysed by holo-[acyl-carrier protein] synthase: HG535_0A06000.
- Hexadecanoyl-[acp] <=> Palmitoyl-CoA. Hexadecanoyl-[acp] + CoA <=> Palmitoyl-CoA + Acyl-carrier protein (R10700, EC 2.3.1.86). Catalysed by fatty acid synthase subunit beta, fungi type: HG535_0B06760.
- Malonyl-CoA <=> Very-long-chain 3-oxoacyl-CoA. Very-long-chain acyl-CoA + Malonyl-CoA <=> Very-long-chain 3-oxoacyl-CoA + CO2 + CoA (R10825, EC 2.3.1.199). Catalysed by fatty acid elongase 2: HG535_0A01530; fatty acid elongase 3: HG535_0F01680.
- Episterol <=> 5,7,24(28)-Ergostatrienol. Episterol + 2 Ferrocytochrome b5 + Oxygen + 2 H+ <=> 5,7,24(28)-Ergostatrienol + 2 Ferricytochrome b5 + 2 H2O (R07505). Catalysed by Delta7-sterol 5-desaturase: HG535_0D05760.
- 3-Oxopropanoate <=> beta-Alanine. beta-Alanine + 2-Oxoglutarate <=> 3-Oxopropanoate + L-Glutamate (R00908, EC 2.6.1.19). Catalysed by 4-aminobutyrate aminotransferase / (S)-3-amino-2-methylpropionate transaminase: HG535_0E03480.
- Propanoyl-CoA <=> 2-Methylacetoacetyl-CoA. Propanoyl-CoA + Acetyl-CoA <=> CoA + 2-Methylacetoacetyl-CoA (R00927, EC 2.3.1.16). Catalysed by acetyl-CoA acyltransferase 1: HG535_0F06190.
- 2,5-Dichloro-4-oxohex-2-enedioate <=> 2,5-Dichloro-carboxymethylenebut-2-en-4-olide. 2,5-Dichloro-carboxymethylenebut-2-en-4-olide + H2O <=> 2,5-Dichloro-4-oxohex-2-enedioate (R06835, EC 3.1.1.45). Catalysed by carboxymethylenebutenolidase: HG535_0D01100.
- L-Glutamate <=> L-Glutamine. L-Glutamine + H2O <=> L-Glutamate + Ammonia (R00256, EC 6.3.5.5). Catalysed by carbamoyl-phosphate synthase large subunit: HG535_0B04820; carbamoyl-phosphate synthase small subunit: HG535_0F00930; carbamoyl-phosphate synthase / aspartate carbamoyltransferase: HG535_0C00940.
- 2-Oxoglutaramate <=> 2-Oxoglutarate. 2-Oxoglutaramate + H2O <=> 2-Oxoglutarate + Ammonia (R00269, EC 3.5.1.3). Catalysed by omega-amidase: HG535_0A08660.
- 2-Oxoglutarate <=> L-Glutamate. 2 L-Glutamate + NAD+ <=> L-Glutamine + 2-Oxoglutarate + NADH + H+ (R00093, EC 1.4.1.14). Catalysed by glutamate synthase (NADH): HG535_0B04610.
- L-Glutamate <=> (S)-1-Pyrroline-5-carboxylate. (S)-1-Pyrroline-5-carboxylate + NAD+ + 2 H2O <=> L-Glutamate + NADH + H+ (R00707, EC 1.2.1.88). Catalysed by 1-pyrroline-5-carboxylate dehydrogenase: HG535_0A04300, HG535_0D06310, HG535_0H00120.
- 2-Oxoglutarate <=> L-Glutamate. L-Glutamate + NAD+ + H2O <=> 2-Oxoglutarate + Ammonia + NADH + H+ (R00243, EC 1.4.1.2). Catalysed by glutamate dehydrogenase: HG535_0G01370.
- Glycine + 2-Oxoglutarate <=> Glyoxylate + L-Glutamate. Glycine + H2O + Oxygen <=> Glyoxylate + Ammonia + Hydrogen peroxide (R00366, EC 1.4.3.3). Catalysed by D-amino-acid oxidase: HG535_0C04640, HG535_0H02090.
- (4R)-4-Hydroxy-2-oxoglutarate <=> L-erythro-4-Hydroxyglutamate. L-erythro-4-Hydroxyglutamate + 2-Oxoglutarate <=> (4R)-4-Hydroxy-2-oxoglutarate + L-Glutamate (R05052, EC 2.6.1.1). Catalysed by aspartate aminotransferase, cytoplasmic: HG535_0D02790; aspartate aminotransferase, mitochondrial: HG535_0D03360.
- L-erythro-4-Hydroxyglutamate <=> L-1-Pyrroline-3-hydroxy-5-carboxylate. L-1-Pyrroline-3-hydroxy-5-carboxylate + NAD+ + 2 H2O <=> L-erythro-4-Hydroxyglutamate + NADH + H+ (R04444, EC 1.2.1.88). Catalysed by 1-pyrroline-5-carboxylate dehydrogenase: HG535_0A04300, HG535_0D06310, HG535_0H00120.
- L-erythro-4-Hydroxyglutamate <=> L-1-Pyrroline-3-hydroxy-5-carboxylate. L-1-Pyrroline-3-hydroxy-5-carboxylate + NADP+ + 2 H2O <=> L-erythro-4-Hydroxyglutamate + NADPH + H+ (R04445, EC 1.2.1.88). Catalysed by 1-pyrroline-5-carboxylate dehydrogenase: HG535_0A04300, HG535_0D06310, HG535_0H00120.
- L-erythro-4-Hydroxyglutamate <=> L-4-Hydroxyglutamate semialdehyde. L-erythro-4-Hydroxyglutamate + NADH + H+ <=> L-4-Hydroxyglutamate semialdehyde + NAD+ + H2O (R05051, EC 1.2.1.88). Catalysed by 1-pyrroline-5-carboxylate dehydrogenase: HG535_0A04300, HG535_0D06310, HG535_0H00120.
- Pyridoxine <=> Pyridoxine phosphate. ATP + Pyridoxine <=> ADP + Pyridoxine phosphate (R01909, EC 2.7.1.35). Catalysed by pyridoxine kinase: HG535_0A07370, HG535_0H01660.
- Glycine <=> L-Threonine. L-Threonine <=> Glycine + Acetaldehyde (R00751, EC 4.1.2.48). Catalysed by threonine aldolase: HG535_0E04640.
- alpha-Aminopropiononitrile <=> Alanine. alpha-Aminopropiononitrile + 2 H2O <=> Alanine + Ammonia (R03542, EC 3.5.5.1). Catalysed by nitrilase: HG535_0E00160.
- gamma-Amino-gamma-cyanobutanoate <=> Glutamate. gamma-Amino-gamma-cyanobutanoate + 2 H2O <=> Glutamate + Ammonia (R01887, EC 3.5.5.1). Catalysed by nitrilase: HG535_0E00160.
- Pyruvate <=> (S)-Lactate. (S)-Lactate + 2 Ferricytochrome c <=> Pyruvate + 2 Ferrocytochrome c + 2 H+ (R00196, EC 1.1.2.3). Catalysed by L-lactate dehydrogenase (cytochrome): HG535_0E02060.
- Acetate <=> Acetyl-CoA. Acetyl-CoA + H2O <=> CoA + Acetate (R00227, EC 3.1.2.1). Catalysed by acetyl-CoA hydrolase: HG535_0E03230.
- Acetate <=> Acetyl adenylate. ATP + Acetate <=> Diphosphate + Acetyl adenylate (R00316, EC 6.2.1.1). Catalysed by acetyl-CoA synthetase: HG535_0E02210, HG535_0F04100.
- Acetyl adenylate <=> Acetyl-CoA. Acetyl adenylate + CoA <=> AMP + Acetyl-CoA (R00236, EC 6.2.1.1). Catalysed by acetyl-CoA synthetase: HG535_0E02210, HG535_0F04100.
- Acetaldehyde <=> Acetate. Acetaldehyde + NAD+ + H2O <=> Acetate + NADH + H+ (R00710, EC 1.2.1.3). Catalysed by aldehyde dehydrogenase (NAD+): HG535_0A07930, HG535_0A07940, HG535_0D01490, HG535_0D01500, HG535_0D03000, HG535_0E02130, HG535_0E03390.
- Pyruvate <=> (R)-Lactate. (R)-Lactate + 2 Ferricytochrome c <=> Pyruvate + 2 Ferrocytochrome c + 2 H+ (R00197, EC 1.1.2.4). Catalysed by D-lactate dehydrogenase (cytochrome): HG535_0B04580.
- Pyruvate <=> Acetyl-CoA. Pyruvate + CoA + NAD+ <=> Acetyl-CoA + CO2 + NADH + H+ (R00209, EC 1.2.1.104). Catalysed by pyruvate dehydrogenase E1 component subunit alpha: HG535_0G04590; pyruvate dehydrogenase E1 component subunit beta: HG535_0B03290; dihydrolipoyl dehydrogenase: HG535_0H02190; pyruvate dehydrogenase E2 component (dihydrolipoyllysine-residue acetyltransferase): HG535_0D02670.
- Pyruvate <=> L-Cysteine. L-Cysteine + H2O <=> Hydrogen sulfide + Pyruvate + Ammonia (R00782, EC 4.4.1.1, 4.4.1.13). Catalysed by cystathionine gamma-lyase: HG535_0E03010; cysteine-S-conjugate beta-lyase: HG535_0G01870.
- L-Cystine <=> Thiocysteine. L-Cystine + H2O <=> Pyruvate + Ammonia + Thiocysteine (R02408, EC 4.4.1.1, 4.4.1.13). Catalysed by cystathionine gamma-lyase: HG535_0E03010; cysteine-S-conjugate beta-lyase: HG535_0G01870.
- L-Cysteate <=> 3-Sulfopyruvate. L-Cysteate + 2-Oxoglutarate <=> 3-Sulfopyruvate + L-Glutamate (R02433, EC 2.6.1.1). Catalysed by aspartate aminotransferase, cytoplasmic: HG535_0D02790; aspartate aminotransferase, mitochondrial: HG535_0D03360.
- Pyruvate <=> Mercaptopyruvate. Mercaptopyruvate + Thioredoxin <=> Hydrogen sulfide + Pyruvate + Thioredoxin disulfide (R03105, EC 2.8.1.2). Catalysed by thiosulfate/3-mercaptopyruvate sulfurtransferase: HG535_0A06260.

Name of this pathway: Metabolic pathways - Zygotorulaspora mrakii
KEGG pathway zmk01100
